Transport, periplasmatic in Escherichia coli DEC12D (part 6 of 6)
Subsystem of AGORA2 Escherichia coli DEC12D, a genome-scale metabolic model of Escherichia coli DEC12D, version 2.01. It holds 1151 reactions.

- SCH 57871 [extracellular space] ⇌ SCH 57871 [periplasm]. SCH 57871 diffusion extracellular to periplasm, no gene assigned.
- selenite [extracellular space] ⇌ selenite [periplasm]. selenite diffusion extracellular to periplasm, no gene assigned.
- selenate [extracellular space] ⇌ selenate [periplasm]. selenate diffusion extracellular to periplasm, no gene assigned.
- D-serine [extracellular space] ⇌ D-serine [periplasm]. D-serine diffusion extracellular to periplasm, no gene assigned.
- H+ [periplasm] + D-serine [periplasm] ⇌ H+ [cytosol] + D-serine [cytosol]. d_Serine transport via proton symport, periplasmatic, no gene assigned.
- L-serine [extracellular space] ⇌ L-serine [periplasm]. L-serine diffusion extracellular to periplasm, no gene assigned.
- H+ [periplasm] + L-serine [periplasm] → H+ [cytosol] + L-serine [cytosol]. Major Facilitator (Mfs) Tcdb:2.A.18.8.1, periplasmatic, no gene assigned.
- L-serine [periplasm] ⇌ L-serine [cytosol]. Major Facilitator (Mfs) Tcdb:2.A.1.44.1, periplasmatic, no gene assigned.
- Nw 1689 Acyl Glucuronide [extracellular space] ⇌ Nw 1689 Acyl Glucuronide [periplasm]. Nw 1689 Acyl Glucuronide diffusion extracellular to periplasm, no gene assigned.
- H+ [periplasm] + Nw 1689 Acyl Glucuronide [periplasm] → H+ [cytosol] + Nw 1689 Acyl Glucuronide [cytosol]. Glucuronate transport in via proton symport Nw 1689 Acyl Glucuronide, periplasmatic, no gene assigned.
- Nw 1689 (N-Dealkylated Safinamide) [cytosol] → Nw 1689 (N-Dealkylated Safinamide) [periplasm]. beta-glucuronidase reaction product export Nw 1689 (N-Dealkylated Safinamide), periplasmatic, no gene assigned.
- Nw 1689 (N-Dealkylated Safinamide) [extracellular space] ⇌ Nw 1689 (N-Dealkylated Safinamide) [periplasm]. Nw 1689 (N-Dealkylated Safinamide) diffusion extracellular to periplasm, no gene assigned.
- Sulfathiazole Glucuronide [extracellular space] ⇌ Sulfathiazole Glucuronide [periplasm]. Sulfathiazole Glucuronide diffusion extracellular to periplasm, no gene assigned.
- H+ [periplasm] + Sulfathiazole Glucuronide [periplasm] → H+ [cytosol] + Sulfathiazole Glucuronide [cytosol]. Glucuronate transport in via proton symport Sulfathiazole Glucuronide, periplasmatic, no gene assigned.
- Sulfathiazole [cytosol] → Sulfathiazole [periplasm]. beta-glucuronidase reaction product export Sulfathiazole, periplasmatic, no gene assigned.
- Sulfathiazole [extracellular space] ⇌ Sulfathiazole [periplasm]. Sulfathiazole diffusion extracellular to periplasm, no gene assigned.
- Siroheme [extracellular space] ⇌ Siroheme [periplasm]. Siroheme diffusion extracellular to periplasm, no gene assigned.
- ATP [cytosol] + H2O [cytosol] + Siroheme [periplasm] → ADP [cytosol] + H+ [cytosol] + phosphate [cytosol] + Siroheme [cytosol]. Siroheme transport via ABC system, periplasmatic, no gene assigned.
- simvastatin-acyl-glucuronide [extracellular space] ⇌ simvastatin-acyl-glucuronide [periplasm]. simvastatin-acyl-glucuronide diffusion extracellular to periplasm, no gene assigned.
- H+ [periplasm] + simvastatin-acyl-glucuronide [periplasm] → H+ [cytosol] + simvastatin-acyl-glucuronide [cytosol]. Glucuronate transport in via proton symport simvastatin-acyl-glucuronide, periplasmatic, no gene assigned.
- 2-Sulfamoylacetylphenol Glucuronide [extracellular space] ⇌ 2-Sulfamoylacetylphenol Glucuronide [periplasm]. 2-Sulfamoylacetylphenol Glucuronide diffusion extracellular to periplasm, no gene assigned.
- H+ [periplasm] + 2-Sulfamoylacetylphenol Glucuronide [periplasm] → H+ [cytosol] + 2-Sulfamoylacetylphenol Glucuronide [cytosol]. Glucuronate transport in via proton symport 2-Sulfamoylacetylphenol Glucuronide, periplasmatic, no gene assigned.
- 2-Sulfamoylacetylphenol [cytosol] → 2-Sulfamoylacetylphenol [periplasm]. beta-glucuronidase reaction product export 2-Sulfamoylacetylphenol, periplasmatic, no gene assigned.
- 2-Sulfamoylacetylphenol [extracellular space] ⇌ 2-Sulfamoylacetylphenol [periplasm]. 2-Sulfamoylacetylphenol diffusion extracellular to periplasm, no gene assigned.
- simvastatin dihydroxy acid form [cytosol] → simvastatin dihydroxy acid form [periplasm]. beta-glucuronidase reaction product export simvastatin dihydroxy acid form, periplasmatic, no gene assigned.
- simvastatin dihydroxy acid form [extracellular space] ⇌ simvastatin dihydroxy acid form [periplasm]. simvastatin dihydroxy acid form diffusion extracellular to periplasm, no gene assigned.
- SN38 glucuronide [extracellular space] ⇌ SN38 glucuronide [periplasm]. SN38 glucuronide diffusion extracellular to periplasm, no gene assigned.
- H+ [periplasm] + SN38 glucuronide [periplasm] → H+ [cytosol] + SN38 glucuronide [cytosol]. Glucuronate transport in via proton symport SN38 glucuronide, periplasmatic, no gene assigned.
- SN-38 [cytosol] → SN-38 [periplasm]. beta-glucuronidase reaction product export SN-38 (active metabolite of irinotecan), periplasmatic, no gene assigned.
- SN-38 [extracellular space] ⇌ SN-38 [periplasm]. SN-38 diffusion extracellular to periplasm, no gene assigned.
- sulfate [extracellular space] ⇌ sulfate [periplasm]. sulfate diffusion extracellular to periplasm, no gene assigned.
- H+ [periplasm] + sulfate [periplasm] ⇌ H+ [cytosol] + sulfate [cytosol]. sulfate transport in via proton symport, periplasmatic, no gene assigned.
- ATP [cytosol] + H2O [cytosol] + sulfate [periplasm] → ADP [cytosol] + H+ [cytosol] + phosphate [cytosol] + sulfate [cytosol]. sulfate transport via ABC system, periplasmatic (EC 3.6.3.25), no gene assigned.
- Spermidine [extracellular space] ⇌ Spermidine [periplasm]. Spermidine diffusion extracellular to periplasm, no gene assigned.
- ATP [cytosol] + H2O [cytosol] + Spermidine [periplasm] → ADP [cytosol] + H+ [cytosol] + phosphate [cytosol] + Spermidine [cytosol]. spermidine transport via ABC system, periplasmatic (EC 3.6.3.31), no gene assigned.
- Sulfinpyrazone Glucuronide [extracellular space] ⇌ Sulfinpyrazone Glucuronide [periplasm]. Sulfinpyrazone Glucuronide diffusion extracellular to periplasm, no gene assigned.
- H+ [periplasm] + Sulfinpyrazone Glucuronide [periplasm] → H+ [cytosol] + Sulfinpyrazone Glucuronide [cytosol]. Glucuronate transport in via proton symport Sulfinpyrazone Glucuronide, periplasmatic, no gene assigned.
- Sulfinpyrazone Sulfone Glucuronide [extracellular space] ⇌ Sulfinpyrazone Sulfone Glucuronide [periplasm]. Sulfinpyrazone Sulfone Glucuronide diffusion extracellular to periplasm, no gene assigned.
- H+ [periplasm] + Sulfinpyrazone Sulfone Glucuronide [periplasm] → H+ [cytosol] + Sulfinpyrazone Sulfone Glucuronide [cytosol]. Glucuronate transport in via proton symport Sulfinpyrazone Sulfone Glucuronide, periplasmatic, no gene assigned.
- Sulfinpyrazone Sulfone [cytosol] → Sulfinpyrazone Sulfone [periplasm]. beta-glucuronidase reaction product export Sulfinpyrazone Sulfone, periplasmatic, no gene assigned.
- Sulfinpyrazone Sulfone [extracellular space] ⇌ Sulfinpyrazone Sulfone [periplasm]. Sulfinpyrazone Sulfone diffusion extracellular to periplasm, no gene assigned.
- Sulfinpyrazone [cytosol] → Sulfinpyrazone [periplasm]. beta-glucuronidase reaction product export Sulfinpyrazone, periplasmatic, no gene assigned.
- Sulfinpyrazone [extracellular space] ⇌ Sulfinpyrazone [periplasm]. Sulfinpyrazone diffusion extracellular to periplasm, no gene assigned.
- Sitagliptin M3 (Ether Glucuronide Conjugate Of A Hydroxylated Derivative) [extracellular space] ⇌ Sitagliptin M3 (Ether Glucuronide Conjugate Of A Hydroxylated Derivative) [periplasm]. Sitagliptin M3 (Ether Glucuronide Conjugate Of A Hydroxylated Derivative) diffusion extracellular to periplasm, no gene assigned.
- H+ [periplasm] + Sitagliptin M3 (Ether Glucuronide Conjugate Of A Hydroxylated Derivative) [periplasm] → H+ [cytosol] + Sitagliptin M3 (Ether Glucuronide Conjugate Of A Hydroxylated Derivative) [cytosol]. Glucuronate transport in via proton symport Sitagliptin M3 (Ether Glucuronide Conjugate Of A Hydroxylated Derivative), periplasm... <Preview truncated at 128 characters>, no gene assigned.
- Sitagliptin M4 (N-Carbomyl Glucuronide Conjugate) [extracellular space] ⇌ Sitagliptin M4 (N-Carbomyl Glucuronide Conjugate) [periplasm]. Sitagliptin M4 (N-Carbomyl Glucuronide Conjugate) diffusion extracellular to periplasm, no gene assigned.
- H+ [periplasm] + Sitagliptin M4 (N-Carbomyl Glucuronide Conjugate) [periplasm] → H+ [cytosol] + Sitagliptin M4 (N-Carbomyl Glucuronide Conjugate) [cytosol]. Glucuronate transport in via proton symport Sitagliptin M4 (N-Carbomyl Glucuronide Conjugate), periplasmatic, no gene assigned.
- Sitagliptin [cytosol] → Sitagliptin [periplasm]. beta-glucuronidase reaction product export Sitagliptin, periplasmatic, no gene assigned.
- Sitagliptin [extracellular space] ⇌ Sitagliptin [periplasm]. Sitagliptin diffusion extracellular to periplasm, no gene assigned.
- Stachyose [extracellular space] ⇌ Stachyose [periplasm]. Stachyose diffusion extracellular to periplasm, no gene assigned.
- ATP [cytosol] + H2O [cytosol] + Stachyose [periplasm] → ADP [cytosol] + H+ [cytosol] + phosphate [cytosol] + Stachyose [cytosol]. stachyose transport via ABC system (import), periplasmatic, no gene assigned.
- Sucrose [extracellular space] ⇌ Sucrose [periplasm]. Sucrose diffusion extracellular to periplasm, no gene assigned.
- Phosphoenolpyruvate [cytosol] + Sucrose [periplasm] → Pyruvate [cytosol] + Sucrose 6-phosphate [cytosol]. sucrose transport via PEP:Pyr PTS, periplasmatic, no gene assigned.
- sulfoacetate [extracellular space] ⇌ sulfoacetate [periplasm]. sulfoacetate diffusion extracellular to periplasm, no gene assigned.
- ATP [cytosol] + H2O [cytosol] + sulfoacetate [periplasm] → ADP [cytosol] + H+ [cytosol] + phosphate [cytosol] + sulfoacetate [cytosol]. sulfoacetate transport via ABC system, periplasmatic, no gene assigned.
- S-4-Hydroxywarfarin Glucuronate [extracellular space] ⇌ S-4-Hydroxywarfarin Glucuronate [periplasm]. S-4-Hydroxywarfarin Glucuronate diffusion extracellular to periplasm, no gene assigned.
- S-4-Hydroxywarfarin Glucuronate [periplasm] + H+ [periplasm] → S-4-Hydroxywarfarin Glucuronate [cytosol] + H+ [cytosol]. Glucuronate transport in via proton symport S-4-Hydroxywarfarin Glucuronate, periplasmatic, no gene assigned.
- S-4-Hydroxywarfarin [cytosol] → S-4-Hydroxywarfarin [periplasm]. beta-glucuronidase reaction product export S-4-Hydroxywarfarin, periplasmatic, no gene assigned.
- S-4-Hydroxywarfarin [extracellular space] ⇌ S-4-Hydroxywarfarin [periplasm]. S-4-Hydroxywarfarin diffusion extracellular to periplasm, no gene assigned.
- S-6-Hydroxywarfarin Glucuronate [extracellular space] ⇌ S-6-Hydroxywarfarin Glucuronate [periplasm]. S-6-Hydroxywarfarin Glucuronate diffusion extracellular to periplasm, no gene assigned.
- S-6-Hydroxywarfarin Glucuronate [periplasm] + H+ [periplasm] → S-6-Hydroxywarfarin Glucuronate [cytosol] + H+ [cytosol]. Glucuronate transport in via proton symport S-6-Hydroxywarfarin Glucuronate, periplasmatic, no gene assigned.
- S-6-Hydroxywarfarin [cytosol] → S-6-Hydroxywarfarin [periplasm]. beta-glucuronidase reaction product export S-6-Hydroxywarfarin, periplasmatic, no gene assigned.
- S-6-Hydroxywarfarin [extracellular space] ⇌ S-6-Hydroxywarfarin [periplasm]. S-6-Hydroxywarfarin diffusion extracellular to periplasm, no gene assigned.
- D-Tagaturonate [extracellular space] ⇌ D-Tagaturonate [periplasm]. D-Tagaturonate diffusion extracellular to periplasm, no gene assigned.
- ATP [cytosol] + H2O [cytosol] + D-Tagaturonate [periplasm] → ADP [cytosol] + H+ [cytosol] + phosphate [cytosol] + D-Tagaturonate [cytosol]. D-Tagaturonate transport via ABC system, periplasmatic, no gene assigned.
- N-(2-Methyl-3-Chlorophenyl)-Anthranilic Acid [extracellular space] ⇌ N-(2-Methyl-3-Chlorophenyl)-Anthranilic Acid [periplasm]. N-(2-Methyl-3-Chlorophenyl)-Anthranilic Acid diffusion extracellular to periplasm, no gene assigned.
- H+ [periplasm] + N-(2-Methyl-3-Chlorophenyl)-Anthranilic Acid [periplasm] → H+ [cytosol] + N-(2-Methyl-3-Chlorophenyl)-Anthranilic Acid [cytosol]. Glucuronate transport in via proton symport N-(2-Methyl-3-Chlorophenyl)-Anthranilic Acid, periplasmatic, no gene assigned.
- Taurine [extracellular space] ⇌ Taurine [periplasm]. Taurine diffusion extracellular to periplasm, no gene assigned.
- ATP [cytosol] + H2O [cytosol] + Taurine [periplasm] → ADP [cytosol] + H+ [cytosol] + phosphate [cytosol] + Taurine [cytosol]. taurine transport via ABC system, periplasmatic (EC 3.6.3.36), no gene assigned.
- taurocholate [extracellular space] ⇌ taurocholate [periplasm]. Taurocholate diffusion extracellular to periplasm, no gene assigned.
- taurochenodeoxycholate [extracellular space] ⇌ taurochenodeoxycholate [periplasm]. taurochenodeoxycholate diffusion extracellular to periplasm, no gene assigned.
- Taurodeoxycholic acid [extracellular space] ⇌ Taurodeoxycholic acid [periplasm]. Taurodeoxycholic acid diffusion extracellular to periplasm, no gene assigned.
- Troglitazone Glucuronide [extracellular space] ⇌ Troglitazone Glucuronide [periplasm]. Troglitazone Glucuronide diffusion extracellular to periplasm, no gene assigned.
- H+ [periplasm] + Troglitazone Glucuronide [periplasm] → H+ [cytosol] + Troglitazone Glucuronide [cytosol]. Glucuronate transport in via proton symport Troglitazone Glucuronide, periplasmatic, no gene assigned.
- Troglitazone [cytosol] → Troglitazone [periplasm]. beta-glucuronidase reaction product export Troglitazone, periplasmatic, no gene assigned.
- Troglitazone [extracellular space] ⇌ Troglitazone [periplasm]. Troglitazone diffusion extracellular to periplasm, no gene assigned.
- 5,6,7,8-Tetrahydrofolate [cytosol] → 5,6,7,8-Tetrahydrofolate [periplasm]. Tetrahydrofolate secretion, periplasmatic, no gene assigned.
- 5,6,7,8-Tetrahydrofolate [extracellular space] ⇌ 5,6,7,8-Tetrahydrofolate [periplasm]. 5,6,7,8-Tetrahydrofolate diffusion extracellular to periplasm, no gene assigned.
- Thiamin [extracellular space] ⇌ Thiamin [periplasm]. Thiamin diffusion extracellular to periplasm, no gene assigned.
- ATP [cytosol] + H2O [cytosol] + Thiamin [periplasm] → ADP [cytosol] + H+ [cytosol] + phosphate [cytosol] + Thiamin [cytosol]. thiamine transport via ABC system, periplasmatic, no gene assigned.
- Thiamin [cytosol] → Thiamin [periplasm]. Thiamine export via diffusion, periplasmatic, no gene assigned.
- L-threonine [extracellular space] ⇌ L-threonine [periplasm]. L-threonine diffusion extracellular to periplasm, no gene assigned.
- H+ [periplasm] + L-threonine [periplasm] ⇌ H+ [cytosol] + L-threonine [cytosol]. L-threonine reversible transport via proton symport, periplasmatic, no gene assigned.
- thiomethyl-sulphoxide-conjugate-acetaminophen [cytosol] → thiomethyl-sulphoxide-conjugate-acetaminophen [periplasm]. beta-glucuronidase reaction product export thiomethyl-sulphoxide-conjugate-acetaminophen, periplasmatic, no gene assigned.
- thiomethyl-sulphoxide-conjugate-acetaminophen [extracellular space] ⇌ thiomethyl-sulphoxide-conjugate-acetaminophen [periplasm]. thiomethyl-sulphoxide-conjugate-acetaminophen diffusion extracellular to periplasm, no gene assigned.
- Thymidine [extracellular space] ⇌ Thymidine [periplasm]. Thymidine diffusion extracellular to periplasm, no gene assigned.
- H+ [periplasm] + Thymidine [periplasm] ⇌ H+ [cytosol] + Thymidine [cytosol]. Thymidine Transport in via Proton Symport Reversible, periplasmatic, no gene assigned.
- Sodium [periplasm] + Thymidine [periplasm] → Sodium [cytosol] + Thymidine [cytosol]. Thymidine Transport in via Sodium Symport, periplasmatic, no gene assigned.
- Tolfenamic Acid 1A [cytosol] → Tolfenamic Acid 1A [periplasm]. beta-glucuronidase reaction product export Tolfenamic Acid 1A, periplasmatic, no gene assigned.
- Tolfenamic Acid 1A [extracellular space] ⇌ Tolfenamic Acid 1A [periplasm]. Tolfenamic Acid 1A diffusion extracellular to periplasm, no gene assigned.
- Tolfenamic Acid 1B [cytosol] → Tolfenamic Acid 1B [periplasm]. beta-glucuronidase reaction product export Tolfenamic Acid 1B, periplasmatic, no gene assigned.
- Tolfenamic Acid 1B [extracellular space] ⇌ Tolfenamic Acid 1B [periplasm]. Tolfenamic Acid 1B diffusion extracellular to periplasm, no gene assigned.
- Tolfenamic Acid 1X [cytosol] → Tolfenamic Acid 1X [periplasm]. beta-glucuronidase reaction product export Tolfenamic Acid 1X, periplasmatic, no gene assigned.
- Tolfenamic Acid 1X [extracellular space] ⇌ Tolfenamic Acid 1X [periplasm]. Tolfenamic Acid 1X diffusion extracellular to periplasm, no gene assigned.
- Tolfenamic Acid 2A [cytosol] → Tolfenamic Acid 2A [periplasm]. beta-glucuronidase reaction product export Tolfenamic Acid 2A, periplasmatic, no gene assigned.
- Tolfenamic Acid 2A [extracellular space] ⇌ Tolfenamic Acid 2A [periplasm]. Tolfenamic Acid 2A diffusion extracellular to periplasm, no gene assigned.
- Tolfenamic Acid 2 [cytosol] → Tolfenamic Acid 2 [periplasm]. beta-glucuronidase reaction product export Tolfenamic Acid 2, periplasmatic, no gene assigned.
- Tolfenamic Acid 2 [extracellular space] ⇌ Tolfenamic Acid 2 [periplasm]. Tolfenamic Acid 2 diffusion extracellular to periplasm, no gene assigned.
- Tolfenamic Acid 3 [cytosol] → Tolfenamic Acid 3 [periplasm]. beta-glucuronidase reaction product export Tolfenamic Acid 3, periplasmatic, no gene assigned.
- Tolfenamic Acid 3 [extracellular space] ⇌ Tolfenamic Acid 3 [periplasm]. Tolfenamic Acid 3 diffusion extracellular to periplasm, no gene assigned.
- Tolfenamic Acid 4 [cytosol] → Tolfenamic Acid 4 [periplasm]. beta-glucuronidase reaction product export Tolfenamic Acid 4, periplasmatic, no gene assigned.
- Tolfenamic Acid 4 [extracellular space] ⇌ Tolfenamic Acid 4 [periplasm]. Tolfenamic Acid 4 diffusion extracellular to periplasm, no gene assigned.
- N-(2-Hydroxymethyl-3-Chlorophenyl)-Anthranilic Acid [extracellular space] ⇌ N-(2-Hydroxymethyl-3-Chlorophenyl)-Anthranilic Acid [periplasm]. N-(2-Hydroxymethyl-3-Chlorophenyl)-Anthranilic Acid  diffusion extracellular to periplasm, no gene assigned.
- H+ [periplasm] + N-(2-Hydroxymethyl-3-Chlorophenyl)-Anthranilic Acid [periplasm] → H+ [cytosol] + N-(2-Hydroxymethyl-3-Chlorophenyl)-Anthranilic Acid [cytosol]. Glucuronate transport in via proton symport N-(2-Hydroxymethyl-3-Chlorophenyl)-Anthranilic Acid, periplasmatic, no gene assigned.
- N-(2-Hydroxymethyl-3-Chloro-4-Hydroxyphenyl)-Anthranilic Acid [extracellular space] ⇌ N-(2-Hydroxymethyl-3-Chloro-4-Hydroxyphenyl)-Anthranilic Acid [periplasm]. N-(2-Hydroxymethyl-3-Chloro-4-Hydroxyphenyl)-Anthranilic Acid  diffusion extracellular to periplasm, no gene assigned.
- H+ [periplasm] + N-(2-Hydroxymethyl-3-Chloro-4-Hydroxyphenyl)-Anthranilic Acid [periplasm] → H+ [cytosol] + N-(2-Hydroxymethyl-3-Chloro-4-Hydroxyphenyl)-Anthranilic Acid [cytosol]. Glucuronate transport in via proton symport N-(2-Hydroxymethyl-3-Chloro-4-Hydroxyphenyl)-Anthranilic Acid, periplasmatic, no gene assigned.
- N-(2-Formyl-3-Chlorophenyl) Anthranilic Acid [extracellular space] ⇌ N-(2-Formyl-3-Chlorophenyl) Anthranilic Acid [periplasm]. N-(2-Formyl-3-Chlorophenyl) Anthranilic Acid  diffusion extracellular to periplasm, no gene assigned.
- H+ [periplasm] + N-(2-Formyl-3-Chlorophenyl) Anthranilic Acid [periplasm] → H+ [cytosol] + N-(2-Formyl-3-Chlorophenyl) Anthranilic Acid [cytosol]. Glucuronate transport in via proton symport N-(2-Formyl-3-Chlorophenyl) Anthranilic Acid, periplasmatic, no gene assigned.
- Tolfenamic Acid M4A [extracellular space] ⇌ Tolfenamic Acid M4A [periplasm]. Tolfenamic Acid M4A diffusion extracellular to periplasm, no gene assigned.
- H+ [periplasm] + Tolfenamic Acid M4A [periplasm] → H+ [cytosol] + Tolfenamic Acid M4A [cytosol]. Glucuronate transport in via proton symport Tolfenamic Acid M4A, periplasmatic, no gene assigned.
- N-(2-Methyl-3- Chloro-4-Hydroxyphenyl)-Anthranilic Acid [extracellular space] ⇌ N-(2-Methyl-3- Chloro-4-Hydroxyphenyl)-Anthranilic Acid [periplasm]. N-(2-Methyl-3- Chloro-4-Hydroxyphenyl)-Anthranilic Acid  diffusion extracellular to periplasm, no gene assigned.
- H+ [periplasm] + N-(2-Methyl-3- Chloro-4-Hydroxyphenyl)-Anthranilic Acid [periplasm] → H+ [cytosol] + N-(2-Methyl-3- Chloro-4-Hydroxyphenyl)-Anthranilic Acid [cytosol]. Glucuronate transport in via proton symport N-(2-Methyl-3- Chloro-4-Hydroxyphenyl)-Anthranilic Acid, periplasmatic, no gene assigned.
- Tolfenamic Acid M5A [extracellular space] ⇌ Tolfenamic Acid M5A [periplasm]. Tolfenamic Acid M5A diffusion extracellular to periplasm, no gene assigned.
- H+ [periplasm] + Tolfenamic Acid M5A [periplasm] → H+ [cytosol] + Tolfenamic Acid M5A [cytosol]. Glucuronate transport in via proton symport Tolfenamic Acid M5A, periplasmatic, no gene assigned.
- Tolfenamic Acid M5B [extracellular space] ⇌ Tolfenamic Acid M5B [periplasm]. Tolfenamic Acid M5B diffusion extracellular to periplasm, no gene assigned.
- H+ [periplasm] + Tolfenamic Acid M5B [periplasm] → H+ [cytosol] + Tolfenamic Acid M5B [cytosol]. Glucuronate transport in via proton symport Tolfenamic Acid M5B, periplasmatic, no gene assigned.
- N-(2-Methyl-3-Chloro-5-Hydroxyphenyl)-Anthranilic Acid [extracellular space] ⇌ N-(2-Methyl-3-Chloro-5-Hydroxyphenyl)-Anthranilic Acid [periplasm]. N-(2-Methyl-3-Chloro-5-Hydroxyphenyl)-Anthranilic Acid  diffusion extracellular to periplasm, no gene assigned.
- H+ [periplasm] + N-(2-Methyl-3-Chloro-5-Hydroxyphenyl)-Anthranilic Acid [periplasm] → H+ [cytosol] + N-(2-Methyl-3-Chloro-5-Hydroxyphenyl)-Anthranilic Acid [cytosol]. Glucuronate transport in via proton symport N-(2-Methyl-3-Chloro-5-Hydroxyphenyl)-Anthranilic Acid, periplasmatic, no gene assigned.
- N-(2-Methyl-3-Chloro-5-Hydroxyphenyl)-Anthranilic Acid [cytosol] → N-(2-Methyl-3-Chloro-5-Hydroxyphenyl)-Anthranilic Acid [periplasm]. beta-glucuronidase reaction product export N-(2-Methyl-3-Chloro-5-Hydroxyphenyl)-Anthranilic Acid, periplasmatic, no gene assigned.
- N-(2-Carboxy-3-Chlorophenyl)-Anthranilic Acid [extracellular space] ⇌ N-(2-Carboxy-3-Chlorophenyl)-Anthranilic Acid [periplasm]. N-(2-Carboxy-3-Chlorophenyl)-Anthranilic Acid  diffusion extracellular to periplasm, no gene assigned.
- H+ [periplasm] + N-(2-Carboxy-3-Chlorophenyl)-Anthranilic Acid [periplasm] → H+ [cytosol] + N-(2-Carboxy-3-Chlorophenyl)-Anthranilic Acid [cytosol]. Glucuronate transport in via proton symport N-(2-Carboxy-3-Chlorophenyl)-Anthranilic Acid, periplasmatic, no gene assigned.
- N-(2-Methyl-3-Chloro-4-Metoxyphenyl)-Anthranilic Acid [extracellular space] ⇌ N-(2-Methyl-3-Chloro-4-Metoxyphenyl)-Anthranilic Acid [periplasm]. N-(2-Methyl-3-Chloro-4-Metoxyphenyl)-Anthranilic Acid  diffusion extracellular to periplasm, no gene assigned.
- H+ [periplasm] + N-(2-Methyl-3-Chloro-4-Metoxyphenyl)-Anthranilic Acid [periplasm] → H+ [cytosol] + N-(2-Methyl-3-Chloro-4-Metoxyphenyl)-Anthranilic Acid [cytosol]. Glucuronate transport in via proton symport N-(2-Methyl-3-Chloro-4-Metoxyphenyl)-Anthranilic Acid, periplasmatic, no gene assigned.
- Tolfenamic Acid [cytosol] → Tolfenamic Acid [periplasm]. beta-glucuronidase reaction product export Tolfenamic Acid, periplasmatic, no gene assigned.
- Tolfenamic Acid [extracellular space] ⇌ Tolfenamic Acid [periplasm]. Tolfenamic Acid diffusion extracellular to periplasm, no gene assigned.
- Telmisartan Glucuronide [extracellular space] ⇌ Telmisartan Glucuronide [periplasm]. Telmisartan Glucuronide diffusion extracellular to periplasm, no gene assigned.
- H+ [periplasm] + Telmisartan Glucuronide [periplasm] → H+ [cytosol] + Telmisartan Glucuronide [cytosol]. Glucuronate transport in via proton symport Telmisartan Glucuronide, periplasmatic, no gene assigned.
- Telmisartan [cytosol] → Telmisartan [periplasm]. beta-glucuronidase reaction product export Telmisartan, periplasmatic, no gene assigned.
- Telmisartan [extracellular space] ⇌ Telmisartan [periplasm]. Telmisartan diffusion extracellular to periplasm, no gene assigned.
- thiomethyl-conjugate-acetaminophen [cytosol] → thiomethyl-conjugate-acetaminophen [periplasm]. beta-glucuronidase reaction product export thiomethyl-conjugate-acetaminophen, periplasmatic, no gene assigned.
- thiomethyl-conjugate-acetaminophen [extracellular space] ⇌ thiomethyl-conjugate-acetaminophen [periplasm]. thiomethyl-conjugate-acetaminophen diffusion extracellular to periplasm, no gene assigned.
- Trimethylamine N-oxide [extracellular space] ⇌ Trimethylamine N-oxide [periplasm]. Trimethylamine N-oxide diffusion extracellular to periplasm, no gene assigned.
- trimethylamine [extracellular space] ⇌ trimethylamine [periplasm]. trimethylamine diffusion extracellular to periplasm, no gene assigned.
- Tolcapone N-Acetyl Amino Glucuronide [extracellular space] ⇌ Tolcapone N-Acetyl Amino Glucuronide [periplasm]. Tolcapone N-Acetyl Amino Glucuronide diffusion extracellular to periplasm, no gene assigned.
- H+ [periplasm] + Tolcapone N-Acetyl Amino Glucuronide [periplasm] → H+ [cytosol] + Tolcapone N-Acetyl Amino Glucuronide [cytosol]. Glucuronate transport in via proton symport Tolcapone N-Acetyl Amino Glucuronide, periplasmatic, no gene assigned.
- Tolcapone N-Acetyl Amino Metabolite [cytosol] → Tolcapone N-Acetyl Amino Metabolite [periplasm]. beta-glucuronidase reaction product export Tolcapone N-Acetyl Amino Metabolite, periplasmatic, no gene assigned.
- Tolcapone N-Acetyl Amino Metabolite [extracellular space] ⇌ Tolcapone N-Acetyl Amino Metabolite [periplasm]. Tolcapone N-Acetyl Amino Metabolite diffusion extracellular to periplasm, no gene assigned.
- Tolcapone Amine Glucuronide [extracellular space] ⇌ Tolcapone Amine Glucuronide [periplasm]. Tolcapone Amine Glucuronide diffusion extracellular to periplasm, no gene assigned.
- H+ [periplasm] + Tolcapone Amine Glucuronide [periplasm] → H+ [cytosol] + Tolcapone Amine Glucuronide [cytosol]. Glucuronate transport in via proton symport Tolcapone Amine Glucuronide, periplasmatic, no gene assigned.
- Tolcapone Amine Derivative [cytosol] → Tolcapone Amine Derivative [periplasm]. beta-glucuronidase reaction product export Tolcapone Amine Derivative, periplasmatic, no gene assigned.
- Tolcapone Amine Derivative [extracellular space] ⇌ Tolcapone Amine Derivative [periplasm]. Tolcapone Amine Derivative diffusion extracellular to periplasm, no gene assigned.
- Tolcapone 3-Beta-D-Glucuronide [extracellular space] ⇌ Tolcapone 3-Beta-D-Glucuronide [periplasm]. Tolcapone 3-Beta-D-Glucuronide diffusion extracellular to periplasm, no gene assigned.
- H+ [periplasm] + Tolcapone 3-Beta-D-Glucuronide [periplasm] → H+ [cytosol] + Tolcapone 3-Beta-D-Glucuronide [cytosol]. Glucuronate transport in via proton symport Tolcapone 3-Beta-D-Glucuronide, periplasmatic, no gene assigned.
- Tolcapone [cytosol] → Tolcapone [periplasm]. beta-glucuronidase reaction product export Tolcapone?Ñ?è, periplasmatic, no gene assigned.
- Tolcapone [extracellular space] ⇌ Tolcapone [periplasm]. Tolcapone?Ñ?è diffusion extracellular to periplasm, no gene assigned.
- Tempol Hydroxylamine [cytosol] → Tempol Hydroxylamine [periplasm]. beta-glucuronidase reaction product export Tempol Hydroxylamine, periplasmatic, no gene assigned.
- Tempol Hydroxylamine [extracellular space] ⇌ Tempol Hydroxylamine [periplasm]. Tempol Hydroxylamine diffusion extracellular to periplasm, no gene assigned.
- Tempol 1-O-Glucuronide And 4-O-Glucoside [extracellular space] ⇌ Tempol 1-O-Glucuronide And 4-O-Glucoside [periplasm]. Tempol 1-O-Glucuronide And 4-O-Glucoside diffusion extracellular to periplasm, no gene assigned.
- H+ [periplasm] + Tempol 1-O-Glucuronide And 4-O-Glucoside [periplasm] → H+ [cytosol] + Tempol 1-O-Glucuronide And 4-O-Glucoside [cytosol]. Glucuronate transport in via proton symport Tempol 1-O-Glucuronide And 4-O-Glucoside, periplasmatic, no gene assigned.
- Tempol 4-O-Glucuronide [extracellular space] ⇌ Tempol 4-O-Glucuronide [periplasm]. Tempol 4-O-Glucuronide diffusion extracellular to periplasm, no gene assigned.
- H+ [periplasm] + Tempol 4-O-Glucuronide [periplasm] → H+ [cytosol] + Tempol 4-O-Glucuronide [cytosol]. Glucuronate transport in via proton symport Tempol 4-O-Glucuronide, periplasmatic, no gene assigned.
- Tempol 4-O-Glucoside [cytosol] → Tempol 4-O-Glucoside [periplasm]. beta-glucuronidase reaction product export Tempol 4-O-Glucoside, periplasmatic, no gene assigned.
- Tempol 4-O-Glucoside [extracellular space] ⇌ Tempol 4-O-Glucoside [periplasm]. Tempol 4-O-Glucoside diffusion extracellular to periplasm, no gene assigned.
- Trehalose [extracellular space] ⇌ Trehalose [periplasm]. Trehalose diffusion extracellular to periplasm, no gene assigned.
- Phosphoenolpyruvate [cytosol] + Trehalose [periplasm] → Pyruvate [cytosol] + alpha,alpha-Trehalose 6-phosphate [cytosol]. trehalose transport via PEP:Pyr PTS, periplasmatic (EC 2.7.1.69), no gene assigned.
- L-tryptophan [extracellular space] ⇌ L-tryptophan [periplasm]. L-tryptophan diffusion extracellular to periplasm, no gene assigned.
- H+ [periplasm] + L-tryptophan [periplasm] ⇌ H+ [cytosol] + L-tryptophan [cytosol]. L-tryptophan reversible transport via proton symport, periplasmatic, no gene assigned.
- thiomethyl-sulphoxide-acetaminophen-glucuronide [extracellular space] ⇌ thiomethyl-sulphoxide-acetaminophen-glucuronide [periplasm]. thiomethyl-sulphoxide-acetaminophen-glucuronide diffusion extracellular to periplasm, no gene assigned.
- H+ [periplasm] + thiomethyl-sulphoxide-acetaminophen-glucuronide [periplasm] → H+ [cytosol] + thiomethyl-sulphoxide-acetaminophen-glucuronide [cytosol]. Glucuronate transport in via proton symport thiomethyl-sulphoxide-acetaminophen-glucuronide, periplasmatic, no gene assigned.
- thiosulfate(2-) [extracellular space] ⇌ thiosulfate(2-) [periplasm]. thiosulfate(2-) diffusion extracellular to periplasm, no gene assigned.
- ATP [cytosol] + H2O [cytosol] + thiosulfate(2-) [periplasm] → ADP [cytosol] + H+ [cytosol] + phosphate [cytosol] + thiosulfate(2-) [cytosol]. thiosulfate transport via ABC system, periplasmatic (EC 3.6.3.25), no gene assigned.
- tetradecanoate (n-C14:0) [extracellular space] ⇌ tetradecanoate (n-C14:0) [periplasm]. tetradecanoate (n-C14:0) diffusion extracellular to periplasm, no gene assigned.
- H+ [periplasm] + tetradecanoate (n-C14:0) [periplasm] → H+ [cytosol] + tetradecanoate (n-C14:0) [cytosol]. Tetradecanoate transport via proton symport, periplasmatic, no gene assigned.
- L-tyrosine [extracellular space] ⇌ L-tyrosine [periplasm]. L-tyrosine diffusion extracellular to periplasm, no gene assigned.
- H+ [periplasm] + L-tyrosine [periplasm] ⇌ H+ [cytosol] + L-tyrosine [cytosol]. L-tyrosine reversible transport via proton symport, periplasmatic, no gene assigned.
- uracil [extracellular space] ⇌ uracil [periplasm]. uracil diffusion extracellular to periplasm, no gene assigned.
- H+ [periplasm] + uracil [periplasm] → H+ [cytosol] + uracil [cytosol]. uracil transport in via proton symport, periplasmatic, no gene assigned.
- Uridine [extracellular space] ⇌ Uridine [periplasm]. Uridine diffusion extracellular to periplasm, no gene assigned.
- H+ [periplasm] + Uridine [periplasm] ⇌ H+ [cytosol] + Uridine [cytosol]. Uridine Transport in via Proton Symport Reversible, periplasmatic, no gene assigned.
- Sodium [periplasm] + Uridine [periplasm] → Sodium [cytosol] + Uridine [cytosol]. Uridine Transport in via Sodium Symport, periplasmatic, no gene assigned.
- L-valine [extracellular space] ⇌ L-valine [periplasm]. L-valine diffusion extracellular to periplasm, no gene assigned.
- ATP [cytosol] + H2O [cytosol] + L-valine [periplasm] → ADP [cytosol] + H+ [cytosol] + phosphate [cytosol] + L-valine [cytosol]. L-valine transport via ABC system, periplasmatic, no gene assigned.
- H+ [periplasm] + L-valine [periplasm] ⇌ H+ [cytosol] + L-valine [cytosol]. L-valine reversible transport via proton symport, periplasmatic, no gene assigned.
- Xanthine [extracellular space] ⇌ Xanthine [periplasm]. Xanthine diffusion extracellular to periplasm, no gene assigned.
- H+ [periplasm] + Xanthine [periplasm] → H+ [cytosol] + Xanthine [cytosol]. xanthine transport in via proton symport, periplasmatic, no gene assigned.
- xanthosine [extracellular space] ⇌ xanthosine [periplasm]. xanthosine diffusion extracellular to periplasm, no gene assigned.
- H+ [periplasm] + xanthosine [periplasm] ⇌ H+ [cytosol] + xanthosine [cytosol]. Xanthosine transport via proton symport (periplasm), periplasmatic, no gene assigned.
- aldehydo-D-xylose [extracellular space] ⇌ aldehydo-D-xylose [periplasm]. aldehydo-D-xylose diffusion extracellular to periplasm, no gene assigned.
- ATP [cytosol] + H2O [cytosol] + aldehydo-D-xylose [periplasm] → ADP [cytosol] + H+ [cytosol] + phosphate [cytosol] + aldehydo-D-xylose [cytosol]. D-xylose transport via ABC system, periplasmatic, no gene assigned.
- aldehydo-D-xylose [periplasm] ⇌ aldehydo-D-xylose [cytosol]. D-Xylose Reversible Transport, periplasmatic, no gene assigned.
- Zinc [extracellular space] ⇌ Zinc [periplasm]. Zinc diffusion extracellular to periplasm, no gene assigned.
- ATP [cytosol] + H2O [cytosol] + Zinc [periplasm] → ADP [cytosol] + H+ [cytosol] + phosphate [cytosol] + Zinc [cytosol]. zinc transport via ABC system, periplasmatic (EC 3.6.3.5), no gene assigned.